Nicotinate and nicotinamide metabolism in Rhodococcus equi (strain 103S)
Subsystem of Path2Models BMID000000141792, a genome-scale metabolic model of Rhodococcus equi (strain 103S). It holds 25 reactions and 56 genes.
The model assigns no subsystems; reactions are grouped by the KEGG pathway of their KEGG reaction, so a group may be only a fragment of its pathway. Arrows are two-way because the pipeline did not curate directions.

1. L-aspartate:oxygen oxidoreductase (MNXR55085_i), EC 1.4.3.16
   H(+) + hydrogen peroxide + Iminoaspartate ⇌ dioxygen + L-aspartate(1-)  (intracellular)
   Genes: REQ_26970 or MetaCyc_GHKP_2599_MONOMER

2. L-aspartate:NADP+ oxidoreductase (deaminating) (MNXR60407_i), EC 1.4.1.21
   H(+) + H(+) + Iminoaspartate + NADPH ⇌ L-aspartate(1-) + NADP(+)  (intracellular)
   Genes: REQ_26970

3. L-aspartate:NAD+ oxidoreductase (deaminating) (MNXR55081_i), EC 1.4.1.21
   H(+) + H(+) + NADH(2-) + Iminoaspartate ⇌ L-aspartate(1-) + NAD(+)  (intracellular)
   Genes: REQ_26970

4. deamido-NAD+:ammonia ligase (AMP-forming) (MNXR3769_i), EC 6.3.1.5, 6.3.5.1
   H(+) + diphosphate(3-) + AMP + NAD(+) ⇌ NH4(+) + ATP + deamido-NAD(2-)  (intracellular)
   Genes: REQ_32170 or MetaCyc_GHKP_3107_MONOMER

5. Deamino-NAD+ nucleotidohydrolase (MNXR1659_i), EC 3.6.1.22, 3.6.1.9
   H2O + deamido-NAD(2-) ⇌ 2 H(+) + AMP + nicotinate beta-D-ribonucleotide  (intracellular)
   Genes: REQ_32720

6. Nicotinate-nucleotide:pyrophosphate phosphoribosyltransferase (carboxylating) (MNXR55770_i), EC 2.4.2.19
   2 H(+) + 5-phosphoribosyl diphosphate + quinolinate(2-) ⇌ diphosphate(3-) + CO(2) + nicotinate beta-D-ribonucleotide  (intracellular)
   Genes: REQ_26960 or MetaCyc_GHKP_2598_MONOMER

7. Nicotinate D-ribonucleotide phosphohydrolase (MNXR3870_i), EC 3.1.3.5
   nicotinate beta-D-ribonucleotide + H2O ⇌ beta-D-ribosylnicotinate + phosphate  (intracellular)
   Genes: REQ_02610

8. Nicotinate D-ribonucleoside:orthophosphate ribosyltransferase (MNXR3856_i), EC 2.4.2.1
   H(+) + nicotinate + alpha-D-ribose 1-phosphate(2-) ⇌ beta-D-ribosylnicotinate + phosphate  (intracellular)
   Genes: REQ_34200

9. ATP:nicotinamide-nucleotide adenylyltransferase (MNXR3836_i), EC 2.7.7.1, 2.7.7.18
   H(+) + nicotinate beta-D-ribonucleotide + ATP ⇌ diphosphate(3-) + deamido-NAD(2-)  (intracellular)
   Genes: REQ_29670 or MetaCyc_GHKP_2864_MONOMER

10. Deamido-NAD+:L-glutamine amido-ligase (AMP-forming) (MNXR33034_i), EC 6.3.1.5, 6.3.5.1
   H2O + ATP + deamido-NAD(2-) + L-glutamine zwitterion ⇌ H(+) + diphosphate(3-) + AMP + NAD(+) + L-glutamate  (intracellular)
   Genes: REQ_32170

11. NAD+ phosphohydrolase (MNXR3745_i), EC 3.6.1.22, 3.6.1.9, 6.5.1.2
   H2O + NAD(+) ⇌ 2 H(+) + AMP + beta-nicotinamide D-ribonucleotide  (intracellular)
   Genes: REQ_32720 or MetaCyc_GHKP_2160_MONOMER or MetaCyc_GHKP_4336_MONOMER

12. ATP:nicotinamide-nucleotide adenylyltransferase (MNXR3827_i), EC 2.7.7.1, 2.7.7.18
   H(+) + ATP + beta-nicotinamide D-ribonucleotide ⇌ diphosphate(3-) + NAD(+)  (intracellular)
   Genes: REQ_29670

13. ATP:NAD+ 2'-phosphotransferase (MNXR3759_i), EC 2.7.1.23
   H(+) + NADP(+) + ADP ⇌ ATP + NAD(+)  (intracellular)
   Genes: REQ_24710 or REQ_16890 or REQ_16900 or REQ_16910 or MetaCyc_GHKP_2384_MONOMER

14. NADPH:NAD+ oxidoreductase (MNXR3771_i), EC 1.6.1.1, 1.6.1.2
   NADPH + NAD(+) ⇌ NADH(2-) + NADP(+)  (intracellular)
   Genes: REQ_16890 or REQ_16900 or REQ_16910 or REQ_24710 or MetaCyc_GHKP_1624_MONOMER

15. 6-hydroxy-3-succinoylpyridine hydrolase (MNXR61159_i), EC 1.14.13.163, 3.7.1.-
   2 H(+) + 2 NADH(2-) + dioxygen + 4-(6-hydroxypyridin-3-yl)-4-oxobutanoate ⇌ 4-oxobutanoate + H2O + 2 NAD(+) + pyridine-2,5-diol  (intracellular)

16. 2,5-dihydroxypyridine:oxygen 5,6-oxidoreductase (MNXR4551_i), EC 1.13.11.9
   H(+) + N-formylmaleamate ⇌ dioxygen + pyridine-2,5-diol  (intracellular)

17. NADP+ 2'-phosphohydrolase (MNXR3767_i), EC 3.1.3.-
   H2O + NADP(+) ⇌ NAD(+) + phosphate  (intracellular)

18. Nicotinate D-ribonucleotide:diphosphate phosphoribosyltransferase (MNXR55749_i), EC 2.4.2.11
   H(+) + nicotinate + 5-phosphoribosyl diphosphate ⇌ diphosphate(3-) + nicotinate beta-D-ribonucleotide  (intracellular)
   Genes: REQ_17840 or MetaCyc_GHKP_1720_MONOMER

19. Nicotinamide ribonucleotide phosphohydrolase (MNXR15016_i), EC 3.1.3.5
   H2O + beta-nicotinamide D-ribonucleotide ⇌ beta-nicotinamide D-riboside + phosphate  (intracellular)
   Genes: REQ_02610 or MetaCyc_GHKP_254_MONOMER

20. N-Ribosylnicotinamide:orthophosphate ribosyltransferase (MNXR4360_i), EC 2.4.2.1
   H(+) + nicotinamide + alpha-D-ribose 1-phosphate(2-) ⇌ beta-nicotinamide D-riboside + phosphate  (intracellular)
   Genes: REQ_34200

21. Nicotinamide amidohydrolase (MNXR3835_i), EC 3.5.1.19
   H2O + nicotinamide ⇌ NH4(+) + nicotinate  (intracellular)
   Genes: REQ_17830 or MetaCyc_GHKP_70_MONOMER or MetaCyc_GHKP_134_MONOMER or MetaCyc_GHKP_285_MONOMER or MetaCyc_GHKP_364_MONOMER or MetaCyc_GHKP_485_MONOMER or MetaCyc_GHKP_557_MONOMER or MetaCyc_GHKP_1020_MONOMER or MetaCyc_GHKP_1108_MONOMER or MetaCyc_GHKP_1338_MONOMER or MetaCyc_GHKP_1435_MONOMER or MetaCyc_GHKP_1482_MONOMER or MetaCyc_GHKP_1484_MONOMER or MetaCyc_GHKP_1496_MONOMER or MetaCyc_GHKP_1503_MONOMER or MetaCyc_GHKP_1511_MONOMER or MetaCyc_GHKP_1719_MONOMER or MetaCyc_GHKP_2294_MONOMER or MetaCyc_GHKP_2556_MONOMER or MetaCyc_GHKP_2820_MONOMER or MetaCyc_GHKP_2983_MONOMER or MetaCyc_GHKP_3103_MONOMER or MetaCyc_GHKP_3226_MONOMER or MetaCyc_GHKP_3501_MONOMER or MetaCyc_GHKP_3813_MONOMER or MetaCyc_GHKP_4093_MONOMER or MetaCyc_GHKP_4144_MONOMER or MetaCyc_GHKP_4150_MONOMER or MetaCyc_GHKP_4153_MONOMER or MetaCyc_GHKP_4181_MONOMER or MetaCyc_GHKP_4252_MONOMER or MetaCyc_GHKP_4477_MONOMER

22. maleamate amidohydrolase (MNXR3386_i), EC 3.5.1.107
   H2O + maleamate ⇌ maleate(2-) + NH4(+)  (intracellular)

23. Maleate cis-trans-isomerase (MNXR3385_i), EC 5.2.1.1
   fumarate(2-) ⇌ maleate(2-)  (intracellular)

24. glycerone phosphate:iminosuccinate alkyltransferase (cyclizing) (MNXR55871_i), EC 2.5.1.72
   Iminoaspartate + glycerone phosphate ⇌ 2 H2O + quinolinate(2-) + phosphate  (intracellular)
   Genes: REQ_26980 or MetaCyc_GHKP_2600_MONOMER

25. N-formylmaleamic acid amidohydrolase (MNXR3811_i), EC 3.5.1.106
   H2O + N-formylmaleamate ⇌ H(+) + formate + maleamate  (intracellular)